315405.105 (emmamglass/ProbioticsAndWomensHealth): Alanine, aspartate and glutamate metabolism
Organism: Streptococcus gallolyticus
18 reactions and 24 genes.
The model file names no subsystems; reactions are grouped by the subsystem or pathway that their identifiers have in BiGG, VMH, KEGG or MetaCyc, so a group may be only a fragment of its pathway.
Gene identifiers with a prefix, such as sgt:SGGB_0908, appear to be sequence matches in KEGG and can belong to other species.

- NADP + 4-Oxobutanoate + H2O <=> NADPH + Succinate + 2 H+ in the cytosol. Succinate-Semialdehyde Dehydrogenase (Nad(P)+) (EC 1.2.1.16, 1.2.1.79), encoded by sgt:SGGB_0908.
- H2O + NAD + 4-Oxobutanoate <=> NADH + Succinate + 2 H+ in the cytosol. Succinate-semialdehyde dehydrogenase (EC 1.2.1.16, 1.2.1.24), encoded by sgt:SGGB_0908.
- 2-Oxoglutaramate + H2O <=> NH3 + 2-Oxoglutarate in the cytosol. 2-Oxoglutaramate amidohydrolase (EC 3.5.1.-, 3.5.1.111, 3.5.1.3), encoded by sgg:SGGBAA2069_c06300.
- H2O + NADP + L-Glutamate <=> NADPH + NH3 + 2-Oxoglutarate + H+ in the cytosol. Glutamate Dehydrogenase 2 (EC 1.4.1.3, 1.4.1.4), encoded by sga:GALLO_1293 or sga:GALLO_1991 or sgg:SGGBAA2069_c19450 or str:Sterm_0793.
- 2-Oxoglutarate + L-Aspartate <=> L-Glutamate + Oxaloacetate in the cytosol. 2-oxoglutarate-glutamate aminotransferase (EC 2.6.1.1), encoded by barb:AOA66_0838.
- 2-Oxoglutarate + L-Alanine <=> Pyruvate + L-Glutamate in the cytosol. ALT (EC 2.6.1.2), encoded by sga:GALLO_1877 or lrn:CMV25_06685.
- ATP + NH3 + L-Glutamate => ADP + Phosphate + L-Glutamine + H+ in the cytosol. Glutamate-Ammonia Ligase (EC 6.3.1.2), encoded by sga:GALLO_1992.
- H2O + L-Glutamine => NH3 + L-Glutamate in the cytosol. GLUN (EC 3.5.1.2, 3.5.1.38, 6.3.5.4), encoded by sgg:SGGBAA2069_c13220 or csn:Cyast_0485 or haxi:HAALTHF_04080n or sga:GALLO_1334.
- NADP + 2 L-Glutamate <=> NADPH + 2-Oxoglutarate + L-Glutamine + H+ in the cytosol. GOGAT (EC 1.4.1.13), encoded by sga:GALLO_1991 or sgg:SGGBAA2069_c19450 or str:Sterm_0793.
- L-Glutamine + D-fructose-6-phosphate <=> L-Glutamate + D-Glucosamine phosphate in the cytosol. Glucosamine--Fructose-6-Phosphate Aminotransferase (Isomerizing) (EC 2.6.1.16), encoded by sga:GALLO_0992.
- H2O + 2-Oxosuccinamate <=> NH3 + Oxaloacetate in the cytosol. 2-Oxosuccinamate amidohydrolase (EC 3.5.1.-, 3.5.1.3), encoded by sgg:SGGBAA2069_c06300.
- L-Asparagine + 2-Oxo acid <=> 2-Oxosuccinamate + L-Amino acid in the cytosol. L-Asparagine:2-oxo-acid aminotransferase (EC 2.6.1.14), encoded by sga:GALLO_1489.
- L-Argininosuccinate <=> L-Arginine + Fumarate in the cytosol. 2-(Nomega-L-arginino)succinate arginine-lyase (fumarate-forming) (EC 4.3.2.1), encoded by sga:GALLO_2080 or hmr:Hipma_0862.
- L-Aspartate <=> NH3 + Fumarate in the cytosol. L-Aspartate ammonia-lyase (EC 3.5.1.38, 4.3.1.1), encoded by nev:NTE_00759.
- H2O + L-Asparagine => NH3 + L-Aspartate in the cytosol. ASNN (EC 3.5.1.1, 3.5.1.38), encoded by lec:LGMK_02530 or sga:GALLO_1881.
- ATP + L-Aspartate + Citrulline => PPi + AMP + 2 H+ + L-Argininosuccinate in the cytosol. ARGSS (EC 6.3.4.5), encoded by sga:GALLO_2081.
- ATP + NH3 + L-Aspartate => PPi + AMP + 2 H+ + L-Asparagine in the cytosol. L-Aspartate:ammonia ligase (AMP-forming) (EC 6.3.1.1, 6.3.5.4), encoded by sga:GALLO_0534.
- H2O + O2 + L-Aspartate => NH3 + H2O2 + Oxaloacetate in the cytosol. L-ASPARTATE-OXIDASE-RXN (EC 1.4.3.16, 1.4.3.2), encoded by sga:GALLO_1936.

Genes: sgt:SGGB_0908, sga:GALLO_1489, sga:GALLO_2080, hmr:Hipma_0862, sgg:SGGBAA2069_c06300, lec:LGMK_02530, sga:GALLO_1881, sga:GALLO_1293, sga:GALLO_1991, sgg:SGGBAA2069_c19450, str:Sterm_0793, sgg:SGGBAA2069_c13220, csn:Cyast_0485, haxi:HAALTHF_04080n, sga:GALLO_1334, barb:AOA66_0838, sga:GALLO_2081, sga:GALLO_1877, lrn:CMV25_06685, sga:GALLO_0534, sga:GALLO_1992, nev:NTE_00759, sga:GALLO_0992, sga:GALLO_1936